One subsystem of SRR9220351.asm1 (Gibbons-Lab/2021_microbiome_course_data), a genome-scale metabolic model of an organism or community that the file does not name: 29 reactions and 33 genes.
The model file names no subsystems; reactions are grouped by the subsystem or pathway that their identifiers have in BiGG, VMH, KEGG or MetaCyc, so a group may be only a fragment of its pathway.

- 5-amino-1-(5-phospho-D-ribosyl)imidazole-4-carboxylate ⇌ 5-phosphoribosyl-5-carboxyaminoimidazole in the cytosol. Phosphoribosylaminoimidazole carboxylase (mutase rxn) (EC 5.4.99.18), encoded by k141_200_70 or k141_200_74.
- L-Aspartate + Carbamoyl phosphate → N-Carbamoyl-L-aspartate + H+ + Phosphate in the cytosol. Aspartate carbamoyltransferase (EC 2.1.3.2), encoded by k141_43_10 or k141_43_11 or k141_43_8 or (k141_43_10 and k141_43_11).
- (S)-Dihydroorotate + H2O ⇌ N-Carbamoyl-L-aspartate + H+ in the cytosol. Dihydroorotase (EC 3.5.2.3), encoded by k141_29_20 or k141_43_10 or k141_43_11.
- ATP + L-Glutamine + H2O + UTP → ADP + CTP + L-Glutamate + 2 H+ + Phosphate in the cytosol. CTP synthase (glutamine) (EC 6.3.4.2), encoded by k141_208_19.
- (S)-Dihydroorotate + Ubiquinone-8 → Orotate + Ubiquinol-8 in the cytosol. Dihydoorotic acid dehydrogenase (quinone8), encoded by k141_43_6 or k141_43_7 or (k141_43_6 and k141_43_7).
- Orotidine 5'-phosphate + Diphosphate ⇌ Orotate + 5-Phospho-alpha-D-ribose 1-diphosphate in the cytosol. Orotate phosphoribosyltransferase (EC 2.4.2.10), encoded by k141_43_4.
- L-Glutamine + H2O + 5-Phospho-alpha-D-ribose 1-diphosphate → L-Glutamate + Diphosphate + 5-Phospho-beta-D-ribosylamine in the cytosol. Glutamine phosphoribosyldiphosphate amidotransferase (EC 2.4.2.14), encoded by k141_200_66.
- ATP + Glycine + 5-Phospho-beta-D-ribosylamine ⇌ ADP + N1-(5-Phospho-D-ribosyl)glycinamide + H+ + Phosphate in the cytosol. Phosphoribosylglycinamide synthase (EC 6.3.4.13), encoded by k141_200_62 or k141_200_65.
- 10-Formyltetrahydrofolate + N1-(5-Phospho-D-ribosyl)glycinamide ⇌ N2-Formyl-N1-(5-phospho-D-ribosyl)glycinamide + H+ + 5,6,7,8-Tetrahydrofolate in the cytosol. Phosphoribosylglycinamide formyltransferase (EC 2.1.2.2), encoded by k141_200_62 or k141_200_64.
- ATP + N2-Formyl-N1-(5-phospho-D-ribosyl)glycinamide + L-Glutamine + H2O → ADP + 2-(Formamido)-N1-(5-phospho-D-ribosyl)acetamidine + L-Glutamate + 2 H+ + Phosphate in the cytosol. Phosphoribosylformylglycinamidine synthase (EC 6.3.5.3), encoded by k141_200_67 or k141_200_68 or (k141_200_67 and k141_200_68).
- ATP + 2-(Formamido)-N1-(5-phospho-D-ribosyl)acetamidine → ADP + 5-amino-1-(5-phospho-D-ribosyl)imidazole + H+ + Phosphate in the cytosol. Phosphoribosylaminoimidazole synthase (EC 6.3.3.1), encoded by k141_200_62 or k141_200_65.
- 5-amino-1-(5-phospho-D-ribosyl)imidazole + ATP + Bicarbonate → 5-phosphoribosyl-5-carboxyaminoimidazole + ADP + H+ + Phosphate in the cytosol. Phosphoribosylaminoimidazole carboxylase (EC 6.3.4.18), encoded by k141_200_70 or k141_200_73 or k141_200_74.
- 10-Formyltetrahydrofolate + 5-Amino-1-(5-Phospho-D-ribosyl)imidazole-4-carboxamide ⇌ 5-Formamido-1-(5-phospho-D-ribosyl)imidazole-4-carboxamide + 5,6,7,8-Tetrahydrofolate in the cytosol. Phosphoribosylaminoimidazolecarboxamide formyltransferase (EC 2.1.2.3), encoded by k141_200_63.
- H2O + IMP ⇌ 5-Formamido-1-(5-phospho-D-ribosyl)imidazole-4-carboxamide in the cytosol. IMP cyclohydrolase (EC 2.1.2.3, 3.5.4.10), encoded by k141_200_63.
- ATP + Formate + N1-(5-Phospho-D-ribosyl)glycinamide → ADP + N2-Formyl-N1-(5-phospho-D-ribosyl)glycinamide + H+ + Phosphate in the cytosol. GAR transformylase-T (EC 2.1.2.-), encoded by k141_200_64 or k141_200_73.
- (S)-Dihydroorotate + Menaquinone 8 → Menaquinol 8 + Orotate in the cytosol. Dihydroorotic acid (menaquinone-8), encoded by k141_43_6 or (k141_43_6 and k141_43_7).
- (S)-Dihydroorotate + O2 → Hydrogen peroxide + Orotate in the cytosol. Dihydoorotic acid dehydrogenase  irreversible (EC 1.3.99.11), encoded by k141_140_39 or (k141_43_6 and k141_43_7).
- H+ + Orotidine 5'-phosphate → CO2 + UMP in the cytosol. Orotidine-5'-phosphate decarboxylase (EC 4.1.1.23), encoded by k141_43_4 or k141_43_5.
- 5-amino-1-(5-phospho-D-ribosyl)imidazole-4-carboxylate + L-Aspartate + ATP → (S)-2-[5-Amino-1-(5-phospho-D-ribosyl)imidazole-4-carboxamido]succinate + ADP + H+ + Phosphate in the cytosol. Phosphoribosylaminoimidazolesuccinocarboxamide synthase (EC 6.3.2.6), encoded by k141_200_70.
- (S)-2-[5-Amino-1-(5-phospho-D-ribosyl)imidazole-4-carboxamido]succinate ⇌ 5-Amino-1-(5-Phospho-D-ribosyl)imidazole-4-carboxamide + Fumarate in the cytosol. Adenylosuccinate lyase (EC 4.3.2.2), encoded by k141_200_72.
- N6-(1,2-Dicarboxyethyl)-AMP ⇌ AMP + Fumarate in the cytosol. Adenylsuccinate lyase (EC 4.3.2.2), encoded by k141_200_72.
- (S)-Dihydroorotate + Fumarate → Orotate + Succinate in the cytosol. Fumarate dependent DHORD (EC 1.3.98.1), encoded by k141_140_39.
- Alpha-D-Ribose 5-phosphate + Uracil ⇌ H2O + Pseudouridine 5 phosphate in the cytosol. YUMP synthetase, encoded by k141_107_17 or k141_179_33 or k141_205_9 or (k141_11_17 and k141_38_41 and k141_43_14).
- L-Aspartate + GTP + IMP → N6-(1,2-Dicarboxyethyl)-AMP + GDP + 2 H+ + Phosphate in the cytosol. Adenylosuccinate synthase (EC 6.3.4.4), encoded by k141_119_1.
- DATP + GMP ⇌ DADP + GDP in the cytosol. Guanylate kinase  GMPdATP (EC 2.7.4.8), encoded by k141_140_33 or k141_176_17.
- GMP + 2 H+ + NADPH → IMP + NADP+ + Ammonium in the cytosol. GMP reductase (EC 1.7.1.7), encoded by k141_200_58.
- H2O + IMP + NAD+ → H+ + NADH + Xanthosine 5'-phosphate in the cytosol. IMP dehydrogenase (EC 1.1.1.205), encoded by k141_96_4.
- ATP + Ammonium + Xanthosine 5'-phosphate → AMP + GMP + 2 H+ + Diphosphate in the cytosol. GMP synthase (EC 6.3.5.2), encoded by k141_55_27.
- ATP + L-Glutamine + H2O + Xanthosine 5'-phosphate → AMP + L-Glutamate + GMP + 2 H+ + Diphosphate in the cytosol. GMP synthase (EC 6.3.5.2), encoded by k141_55_27.

Genes: k141_200_72, k141_119_1, k141_200_63, k141_200_70, k141_200_73, k141_200_74, k141_43_10, k141_43_11, k141_43_8, k141_208_19, k141_43_6, k141_43_7, k141_140_39, k141_29_20, k141_200_62, k141_200_64, k141_140_33, k141_176_17, k141_200_66, k141_200_58, k141_55_27, k141_96_4, k141_43_4, k141_43_5, k141_200_65, k141_200_67, k141_200_68, k141_107_17, k141_179_33, k141_205_9, k141_11_17, k141_38_41, k141_43_14

Subsystem: Purine and Pyrimidine Biosynthesis